One subsystem of SRR9220674.asm1 (Gibbons-Lab/2021_microbiome_course_data), a genome-scale metabolic model of an organism or community that the file does not name: 14 reactions and 8 genes.
The model file names no subsystems; reactions are grouped by the subsystem or pathway that their identifiers have in BiGG, VMH, KEGG or MetaCyc, so a group may be only a fragment of its pathway.

1. AAAN
   Acetaldehyde + Acetyl-CoA + H+ + NADH <-> S-acetoin + CoA + NAD+  (cytosol)

2. Alcohol dehydrogenase (butanol) NADP depnedent, EC 1.1.1.-, 1.1.1.1, 1.1.1.188, 1.1.1.2, 1.1.1.21
   Butanol + NADP+ -> Butanal + H+ + NADPH  (cytosol)
   Genes: k141_14_8

3. Butanol synthase, EC 1.1.1.-
   Butanal + H+ + NADH <-> 1-Butanol + NAD+  (cytosol)
   Genes: k141_39_49 or k141_63_122

4. Butanol synthase (NADPH), EC 1.1.1.-, 1.1.1.1, 1.1.1.188, 1.1.1.2, 1.1.1.21
   Butanal + H+ + NADPH -> 1-Butanol + NADP+  (cytosol)
   Genes: k141_3_45 or k141_63_122

5. 3-HYDROXYBUTYRATE-DEHYDROGENASE-RXN, EC 1.1.1.30
   (R)-3-Hydroxybutanoate + NAD+ <-> Acetoacetate + H+ + NADH  (cytosol)
   Genes: k141_75_8

6. BNOCA
   Butanoyl-CoA + H+ + NADPH -> Butanal + CoA + NADP+  (cytosol)
   Genes: k141_63_122

7. Butyryl-coA reductase (NADH), EC 1.2.1.10, 1.2.1.57, 1.2.1.87
   Butanoyl-CoA + H+ + NADH -> Butanal + CoA + NAD+  (cytosol)
   Genes: k141_63_122

8. Butyrate kinase, EC 2.7.2.7
   ATP + Butyrate (n-C4:0) <-> ADP + Butanoyl phosphate  (cytosol)

9. Phosphate butyryltransferase, EC 2.3.1.19
   Butanoyl-CoA + Phosphate <-> Butanoyl phosphate + CoA  (cytosol)
   Genes: k141_71_9

10. HCO3 equilibration reaction, EC 4.2.1.1
   CO2 + H2O <-> H+ + Bicarbonate  (cytosol)
   Genes: none (spontaneous)

11. Acetoin dehydrogenase, EC 1.1.1.303
   R Acetoin + NAD+ -> Diacetyl + H+ + NADH  (cytosol)
   Genes: k141_78_57

12. ACTD_1
   Diacetyl + NADH + H+ -> R Acetoin + NAD+  (cytosol)
   Genes: k141_18_10

13. Acetoin dehydrogenase
   R Acetoin + NADP+ -> Diacetyl + H+ + NADPH  (cytosol)
   Genes: k141_78_57

14. SAOR
   Diacetyl + NADH + H+ -> S-acetoin + NAD+  (cytosol)
   Genes: k141_18_10

Genes: k141_78_57, k141_18_10, k141_14_8, k141_75_8, k141_63_122, k141_39_49, k141_3_45, k141_71_9

Subsystem: Butanoate metabolism